Exchange and demand reactions in [Clostridium] sp. CAG:413 (metagenomic species pangenome msp_0343)
Subsystem of Gut microbiome atlas model msp_0343, a genome-scale metabolic model of [Clostridium] sp. CAG:413 (metagenomic species pangenome msp_0343). It holds 139 reactions.

Boundary reactions, boundary, both ways: Cl-; Cu2+; Mg; Ca2+; H2O; H2; Fe2+; fe3; L-Alanine; L-Arginine; L-Asparagine; L-Aspartate; L-Cysteine; L-Glutamate; L-Glutamine; L-Histidine; L-Isoleucine; L-Leucine; L-Lysine; L-Methionine; L-Phenylalanine; L-Threonine; L-Tryptophan; L-Tyrosine; L-Valine; Glycine; L-Proline; Mn2+; Co2+; Folate; H+; Zn2+; L-Serine.
Boundary reactions, boundary, closed by default: Sulfate; NH3; O2; H2S; Allantoin; Amylotriose; BIOT; Cytidine; Cytosine; D-Alanine; Deoxyguanosine; Deoxyinosine; Deoxyuridine; D-Serine; GLUM; Glycerol; GSH; Guanine; Homocysteine; L-Inositol; Ornithine; PPi; XAN; 5'-Deoxyadenosine; Carnosine; Citrate; Cys-Gly; Glycolaldehyde; Maltohexaose; Methanol; N-Acetyl-D-glucosamine; PM; Putrescine; Sorbitol; Spermidine; Taurine; Thiamin; TRHL; Oxidized glutathione; Adenine; Nicotinamide; D-Glutamate; N-Acetyl-D-mannosamine; Siroheme; Menaquinone 7; 2-Demethylmenaquinone 8; Menaquinone 8; Ubiquinone-8; ABEE; Neu5Ac; Nicotinamide ribonucleotide; 1,2-Diacyl-sn-glycerol dioctadecanoyl; Oxalate; L-Fucose; Arabinan; Linolenate; Amylose; Linoleate; Melitose; H2O2; Sulfite.
Boundary reactions, boundary, leaves the system: Biomass; Butyrate; D-Lactate; Ethanol; Formate; Propionate; CO2; Acetate; Succinate; Acetaldehyde; Choline; Acetoacetate; Formaldehyde; Fumarate; indol; Isovaleric acid.
Boundary reactions, boundary, enters the system: Phosphate; D-Glucose; Adenosine; AMP; Deoxyadenosine; Deoxycytidine; D-Ribose; Heme; HYXN; Inosine; LACT; L-Arabinose; Maltose; Niacin; Pyridoxal; Riboflavin; Sucrose; Thymidine; Thyminose; Uracil; Uridine; D-Arabinose; PAN; D-Fructose; D-Mannose; L-Rhamnose; beta D-Galactose; Starch; Melibiose.